Methane metabolism in [Clostridium] sp. AT4 (metagenomic species pangenome msp_0066)
Subsystem of Gut microbiome atlas model msp_0066, a genome-scale metabolic model of [Clostridium] sp. AT4 (metagenomic species pangenome msp_0066). It holds 6 reactions.
The model file names no subsystems; reactions are grouped by the subsystem or pathway that their identifiers have in BiGG, VMH, KEGG or MetaCyc, so a group may be only a fragment of its pathway.

1. rxn03644, EC 5.-.-.-
   D-arabino-6-Phospho-hex-3-ulose <=> D-fructose-6-phosphate  (cytosol)

2. ATP:D-fructose-6-phosphate 1-phosphotransferase, EC 2.7.1.11
   ATP + D-fructose-6-phosphate => ADP + D-fructose-1,6-bisphosphate  (cytosol)

3. D-Fructose-1,6-bisphosphate 1-phosphohydrolase, EC 3.1.3.11
   H2O + D-fructose-1,6-bisphosphate => Phosphate + H+ + D-fructose-6-phosphate  (cytosol)

4. D-Fructose-1,6-bisphosphate D-glyceraldehyde-3-phosphate-lyase, EC 4.1.2.13
   D-fructose-1,6-bisphosphate <=> Glycerone-phosphate + Glyceraldehyde3-phosphate  (cytosol)

5. Hydrogen:(acceptor) oxidoreductase, EC 1.12.98.1
   Coenzyme F420 + H2 => Reduced coenzyme F420  (cytosol)

6. rxn07849, EC 1.2.99.5
   H2O + Formylmethanofuran <=> Formate + Methanofuran  (cytosol)